Pathway: Metabolic pathways - Cereibacter sphaeroides ATCC 17029 (part 8 of 9)
KEGG pathway rsh01100
Organism: Cereibacter sphaeroides ATCC 17029 (Prokaryotes > Bacteria > Alphaproteobacteria > Cereibacter)
Genes are placed on KEGG's reference pathway by orthology. The organism may not use every step.

Further reactions
- (Indol-3-yl)acetamide <=> Indole-3-acetate. (Indol-3-yl)acetamide + H2O <=> Indole-3-acetate + Ammonia (R03096, EC 3.5.1.4). Catalysed by amidase: Rsph17029_1064, Rsph17029_3170.
- L-Formylkynurenine <=> Formylanthranilate. L-Formylkynurenine + H2O <=> Formylanthranilate + L-Alanine (R03936, EC 3.7.1.3). Catalysed by kynureninase: Rsph17029_1885.
- Formylanthranilate <=> Anthranilate. Formylanthranilate + H2O <=> Formate + Anthranilate (R00988, EC 3.5.1.9). Catalysed by arylformamidase: Rsph17029_2671.
- Anthranilate <=> L-Kynurenine. L-Kynurenine + H2O <=> Anthranilate + L-Alanine (R00987, EC 3.7.1.3). Catalysed by kynureninase: Rsph17029_1885.
- 3-Hydroxyanthranilate <=> Cinnavalininate. 2 3-Hydroxyanthranilate + 4 Oxygen <=> Cinnavalininate + 2 Superoxide + 2 Hydrogen peroxide + 2 H+ (R02670, EC 1.11.1.6). Catalysed by catalase: Rsph17029_1040, Rsph17029_1421.
- Nicotinate D-ribonucleotide <=> Nicotinate. Nicotinate D-ribonucleotide + Diphosphate + ADP + Orthophosphate <=> Nicotinate + 5-Phospho-alpha-D-ribose 1-diphosphate + ATP + H2O + H+ (R01724, EC 6.3.4.21). Catalysed by nicotinate phosphoribosyltransferase: Rsph17029_0035.
- Nicotinate <=> Nicotinamide. Nicotinamide + H2O <=> Nicotinate + Ammonia (R01268, EC 3.5.1.19). Catalysed by nicotinamidase/pyrazinamidase: Rsph17029_0036.
- Nicotinate D-ribonucleotide <=> Deamino-NAD+. Deamino-NAD+ + H2O <=> AMP + Nicotinate D-ribonucleotide (R03004, EC 3.6.1.22, 3.6.1.9). Catalysed by NAD+ diphosphatase: Rsph17029_2363; nucleoside triphosphate diphosphatase: Rsph17029_1556.
- Nicotinate D-ribonucleotide <=> Nicotinate D-ribonucleoside. Nicotinate D-ribonucleotide + H2O <=> Nicotinate D-ribonucleoside + Orthophosphate (R03346, EC 3.1.3.5). Catalysed by 5'/3'-nucleotidase: Rsph17029_1205; 5'-nucleotidase / UDP-sugar diphosphatase: Rsph17029_2615.
- Nicotinate D-ribonucleoside <=> Nicotinate. Nicotinate D-ribonucleoside + Orthophosphate <=> Nicotinate + alpha-D-Ribose 1-phosphate + H+ (R02295, EC 2.4.2.1). Catalysed by purine-nucleoside phosphorylase: Rsph17029_0882.
- NAD+ <=> NADP+. ATP + NAD+ <=> ADP + NADP+ (R00104, EC 2.7.1.23). Catalysed by NAD+ kinase: Rsph17029_2482.
- NAD+ <=> Nicotinamide. NAD+ + Histone N6-acetyl-L-lysine + H2O <=> Nicotinamide + Histone-L-lysine + O-Acetyl-ADP-ribose + H+ (R10633, EC 2.3.1.286). Catalysed by NAD-dependent protein deacetylase/lipoamidase: Rsph17029_3964.
- NAD+ <=> Nicotinamide. NAD+ + Protein N6-acetyl-L-lysine + H2O <=> Nicotinamide + Protein lysine + O-Acetyl-ADP-ribose + H+ (R10634, EC 2.3.1.286). Catalysed by NAD-dependent protein deacetylase/lipoamidase: Rsph17029_3964.
- NAD+ <=> NADP+. NADPH + NAD+ + H+ <=> NADP+ + NADH + H+ (R13176, EC 7.1.1.1). Catalysed by proton-translocating NAD(P)+ transhydrogenase subunit alpha: Rsph17029_1883; proton-translocating NAD(P)+ transhydrogenase subunit beta: Rsph17029_1882.
- dGDP <=> dGTP. dGTP + Pyruvate <=> dGDP + Phosphoenolpyruvate (R01858, EC 2.7.1.40). Catalysed by pyruvate kinase: Rsph17029_0412, Rsph17029_0497.
- dGDP <=> dGMP. ATP + dGMP <=> ADP + dGDP (R02090, EC 2.7.4.8). Catalysed by guanylate kinase: Rsph17029_1563.
- dCDP <=> dCMP. ATP + dCMP <=> ADP + dCDP (R01665, EC 2.7.4.25). Catalysed by CMP/dCMP kinase: Rsph17029_3276.
- Links Enzyme N6-(lipoyl)lysine + 4-Methyl-2-oxopentanoate and [Dihydrolipoyllysine-residue (2-methylpropanoyl)transferase] S-(3-methylbutanoyl)dihydrolipoyllysine. 4-Methyl-2-oxopentanoate + Enzyme N6-(lipoyl)lysine <=> [Dihydrolipoyllysine-residue (2-methylpropanoyl)transferase] S-(3-methylbutanoyl)dihydrolipoyllysine + CO2 (R01702, EC 1.2.4.4). Catalysed by 2-oxoisovalerate dehydrogenase E1 component: Rsph17029_2954.
- L-Alanine <=> Pyruvate. L-Alanine + NAD+ + H2O <=> Pyruvate + Ammonia + NADH + H+ (R00396, EC 1.4.1.1). Catalysed by alanine dehydrogenase: Rsph17029_2378.
- L-Alanine <=> D-Alanine (R00401, EC 5.1.1.1). Catalysed by alanine racemase: Rsph17029_1123.
- 2,3-Dihydroxytoluene <=> 2-Hydroxy-6-keto-2,4-heptadienoate. 2,3-Dihydroxytoluene + Oxygen <=> 2-Hydroxy-6-keto-2,4-heptadienoate (R04089, EC 1.13.11.2). Catalysed by catechol 2,3-dioxygenase: Rsph17029_3747; catechol 2,3-dioxygenase: Rsph17029_0892.
- Formate <=> CO2. Formate + NAD+ <=> H+ + CO2 + NADH (R00519, EC 1.17.1.9). Catalysed by formate dehydrogenase major subunit: Rsph17029_2741; formate dehydrogenase iron-sulfur subunit: Rsph17029_2740; formate dehydrogenase subunit delta: Rsph17029_2743; formate dehydrogenase subunit gamma: Rsph17029_2739.
- 4-Guanidinobutanamide <=> 4-Guanidinobutanoate. 4-Guanidinobutanamide + H2O <=> 4-Guanidinobutanoate + Ammonia (R03180, EC 3.5.1.4). Catalysed by amidase: Rsph17029_1064, Rsph17029_3170.
- 4-Guanidinobutanal <=> 4-Guanidinobutanoate. 4-Guanidinobutanal + NAD+ + H2O <=> 4-Guanidinobutanoate + NADH + H+ (R03177, EC 1.2.1.54). Catalysed by 4-guanidinobutyraldehyde dehydrogenase / NAD-dependent aldehyde dehydrogenase: Rsph17029_3176.
- D-Arginine <=> 5-Guanidino-2-oxopentanoate. D-Arginine + 2-Oxo acid <=> 5-Guanidino-2-oxopentanoate + D-Amino acid (R02924, EC 2.6.1.21). Catalysed by D-alanine transaminase: Rsph17029_0414, Rsph17029_3100.
- Indole <=> L-Tryptophan. L-Serine + Indole <=> L-Tryptophan + H2O (R00674, EC 4.2.1.20). Catalysed by tryptophan synthase alpha chain: Rsph17029_2489; tryptophan synthase beta chain: Rsph17029_0165, Rsph17029_3270.
- Pyridoxal phosphate <=> Pyridoxamine phosphate. Pyridoxamine phosphate + H2O + Oxygen <=> Pyridoxal phosphate + Ammonia + Hydrogen peroxide (R00277, EC 1.4.3.5). Catalysed by pyridoxamine 5'-phosphate oxidase: Rsph17029_1020.
- Pyridoxamine phosphate <=> Pyridoxamine. ATP + Pyridoxamine <=> ADP + Pyridoxamine phosphate (R02493, EC 2.7.1.35). Catalysed by pyridoxine kinase: Rsph17029_0571.
- D-Glucono-1,5-lactone <=> D-Glucose. D-Glucose + Ubiquinone <=> D-Glucono-1,5-lactone + Ubiquinol (R06620, EC 1.1.5.2). Catalysed by quinoprotein glucose dehydrogenase: Rsph17029_1330, Rsph17029_3539.
- 2-Dehydro-3-deoxy-D-gluconate <=> (4S)-4,6-Dihydroxy-2,5-dioxohexanoate. 2-Dehydro-3-deoxy-D-gluconate + NAD+ <=> (4S)-4,6-Dihydroxy-2,5-dioxohexanoate + NADH + H+ (R01542, EC 1.1.1.127). Catalysed by 2-dehydro-3-deoxy-D-gluconate 5-dehydrogenase: Rsph17029_2133.
- O-Phospho-L-serine <=> L-Cysteine. O-Phospho-L-serine + Hydrogen sulfide <=> L-Cysteine + Orthophosphate (R07274, EC 2.5.1.47). Catalysed by cysteine synthase: Rsph17029_0821, Rsph17029_2771.
- Thiamine <=> 5-(2-Hydroxyethyl)-4-methylthiazole + 4-Amino-5-hydroxymethyl-2-methylpyrimidine. Thiamine + H2O <=> 4-Amino-5-hydroxymethyl-2-methylpyrimidine + 5-(2-Hydroxyethyl)-4-methylthiazole + H+ (R02133, EC 3.5.99.2). Catalysed by thiaminase (transcriptional activator TenA): Rsph17029_3429.
- 4-Amino-5-aminomethyl-2-methylpyrimidine <=> 4-Amino-5-hydroxymethyl-2-methylpyrimidine. 4-Amino-5-aminomethyl-2-methylpyrimidine + H2O <=> 4-Amino-5-hydroxymethyl-2-methylpyrimidine + Ammonia (R09993, EC 3.5.99.2). Catalysed by thiaminase (transcriptional activator TenA): Rsph17029_3429.
- Thymine <=> Thymidine. Thymidine + Orthophosphate <=> Thymine + 2-Deoxy-D-ribose 1-phosphate (R01570, EC 2.4.2.4). Catalysed by thymidine phosphorylase: Rsph17029_0248.
- dTTP <=> dTMP. dTTP + H2O <=> dTMP + Diphosphate (R11323, EC 3.6.1.9, 3.6.1.-). Catalysed by nucleoside triphosphate diphosphatase: Rsph17029_1556; nucleoside triphosphate pyrophosphatase: Rsph17029_2277, Rsph17029_2894.
- Thymidine <=> dTMP. dTMP + H2O <=> Thymidine + Orthophosphate (R01569, EC 3.1.3.5, 3.1.3.89). Catalysed by 5'/3'-nucleotidase: Rsph17029_1205; 5'-nucleotidase: Rsph17029_0168; 5'-nucleotidase / UDP-sugar diphosphatase: Rsph17029_2615.
- 3-Hydroxypimeloyl-CoA <=> 3-Oxopimeloyl-CoA. 3-Hydroxypimeloyl-CoA + NAD+ <=> 3-Oxopimeloyl-CoA + NADH + H+ (R05305, EC 1.1.1.35). Catalysed by 3-hydroxyacyl-CoA dehydrogenase / enoyl-CoA hydratase / 3-hydroxybutyryl-CoA epimerase: Rsph17029_0871; 3-hydroxyacyl-CoA dehydrogenase: Rsph17029_3178.
- Biotin <=> Biotinyl-5'-AMP. ATP + Biotin <=> Diphosphate + Biotinyl-5'-AMP (R01074, EC 6.3.4.15). Catalysed by BirA family transcriptional regulator, biotin operon repressor / biotin---[acetyl-CoA-carboxylase] ligase: Rsph17029_1192.
- Biotinyl-5'-AMP <=> Holo-[carboxylase]. Biotinyl-5'-AMP + Apo-[carboxylase] <=> AMP + Holo-[carboxylase] (R05145, EC 6.3.4.15). Catalysed by BirA family transcriptional regulator, biotin operon repressor / biotin---[acetyl-CoA-carboxylase] ligase: Rsph17029_1192.
- (S)-Allantoin <=> (R)(-)-Allantoin (R03925, EC 5.1.99.3). Catalysed by allantoin racemase: Rsph17029_4060.
- (S)-Ureidoglycine <=> (S)-Ureidoglycolate. (S)-Ureidoglycine + H2O <=> (S)-Ureidoglycolate + Ammonia (R05554, EC 3.5.3.26). Catalysed by (S)-ureidoglycine aminohydrolase: Rsph17029_0205.
- (S)-Ureidoglycolate <=> Urea. (S)-Ureidoglycolate <=> Glyoxylate + Urea (R00776, EC 4.3.2.3). Catalysed by ureidoglycolate lyase: Rsph17029_0204.
- Urea <=> HCO3-. Urea + 2 H2O <=> HCO3- + 2 Ammonia (R13420, EC 3.5.1.5). Catalysed by urease subunit alpha: Rsph17029_1950; urease subunit beta: Rsph17029_1953; urease subunit gamma: Rsph17029_1954.
- HCO3- <=> CO2. HCO3- + H+ <=> CO2 + H2O (R10092, EC 4.2.1.1). Catalysed by carbonic anhydrase: Rsph17029_0045.
- alpha-Maltose 1-phosphate <=> Amylose. alpha-Maltose 1-phosphate + Amylose(n) <=> Orthophosphate + Amylose(n+2) (R09994, EC 2.4.99.16). Catalysed by starch synthase (maltosyl-transferring): Rsph17029_1109.
- Starch <=> Dextrin. Starch <=> Dextrin + Maltose (R02112, EC 3.2.1.1). Catalysed by maltose alpha-D-glucosyltransferase / alpha-amylase: Rsph17029_1110.
- Maltodextrin <=> Maltose. Maltodextrin + H2O <=> Maltose (R11262, EC 3.2.1.1). Catalysed by maltose alpha-D-glucosyltransferase / alpha-amylase: Rsph17029_1110.
- Maltose <=> D-Glucose. Maltose + H2O <=> 2 D-Glucose (R00028, EC 3.2.1.20). Catalysed by alpha-glucosidase: Rsph17029_0039.
- Maltose <=> alpha,alpha-Trehalose (R01557, EC 5.4.99.16). Catalysed by maltose alpha-D-glucosyltransferase / alpha-amylase: Rsph17029_1110.
- Maltose <=> D-Glucose. Amylose + n D-Glucose <=> n Maltose (R05196, EC 2.4.1.25). Catalysed by 4-alpha-glucanotransferase: Rsph17029_1114.
- 4a-Hydroxytetrahydrobiopterin <=> Dihydrobiopterin. 4a-Hydroxytetrahydrobiopterin <=> Dihydrobiopterin + H2O (R04734, EC 4.2.1.96). Catalysed by 4a-hydroxytetrahydrobiopterin dehydratase: Rsph17029_2557.
- Tetrahydrobiopterin <=> 7,8-Dihydrobiopterin. Tetrahydrobiopterin + NADP+ <=> 7,8-Dihydrobiopterin + NADPH + H+ (R11765, EC 1.5.1.3). Catalysed by dihydrofolate reductase: Rsph17029_2043.
- Naringenin <=> Naringenin 7-O-beta-D-glucoside. Naringenin 7-O-beta-D-glucoside + H2O <=> Naringenin + beta-D-Glucose (R13081, EC 3.2.1.21). Catalysed by beta-glucosidase: Rsph17029_1520.
- 1-Hydroxy-1,2-dihydrolycopene <=> 3,4-Dihydroanhydrorhodovibrin. 1-Hydroxy-1,2-dihydrolycopene + S-Adenosyl-L-methionine <=> 3,4-Dihydroanhydrorhodovibrin + S-Adenosyl-L-homocysteine (R07527, EC 2.1.1.210). Catalysed by demethylspheroidene O-methyltransferase: Rsph17029_1908.
- 3,4-Dihydroanhydrorhodovibrin <=> 3',4'-Dihydrorhodovibrin. 3,4-Dihydroanhydrorhodovibrin + H2O <=> 3',4'-Dihydrorhodovibrin (R07528, EC 4.2.1.131). Catalysed by carotenoid 1,2-hydratase: Rsph17029_1911.
- 3',4'-Dihydrorhodovibrin <=> 3,4,3',4'-Tetrahydrospirilloxanthin. 3',4'-Dihydrorhodovibrin + S-Adenosyl-L-methionine <=> 3,4,3',4'-Tetrahydrospirilloxanthin + S-Adenosyl-L-homocysteine (R07529, EC 2.1.1.210). Catalysed by demethylspheroidene O-methyltransferase: Rsph17029_1908.
- Spirilloxanthin <=> 2-Ketospirilloxanthin. Spirilloxanthin + 2 Oxygen + 4 Reduced ferredoxin + 4 H+ <=> 2-Ketospirilloxanthin + 3 H2O + 4 Oxidized ferredoxin (R07525, EC 1.14.15.9). Catalysed by spheroidene monooxygenase: Rsph17029_1915.
- 2-Ketospirilloxanthin <=> 2,2'-Diketospirilloxanthin. 2-Ketospirilloxanthin + 2 Oxygen + 4 Reduced ferredoxin + 4 H+ <=> 2,2'-Diketospirilloxanthin + 3 H2O + 4 Oxidized ferredoxin (R07526, EC 1.14.15.9). Catalysed by spheroidene monooxygenase: Rsph17029_1915.
- (S)-4-Hydroxymandelonitrile <=> Dhurrin. Dhurrin + H2O <=> (S)-4-Hydroxymandelonitrile + beta-D-Glucose (R10035, EC 3.2.1.21). Catalysed by beta-glucosidase: Rsph17029_1520.
- Reduced FMN <=> Dimethylbenzimidazole. Reduced FMN + Oxygen <=> Dimethylbenzimidazole + D-Erythrose 4-phosphate + H2O (R09083, EC 1.13.11.79). Catalysed by 5,6-dimethylbenzimidazole synthase: Rsph17029_3956.
- Reduced FMN <=> Prenylated FMNH2. Dimethylallyl phosphate + Reduced FMN <=> Prenylated FMNH2 + Orthophosphate (R11225, EC 2.5.1.129). Catalysed by flavin prenyltransferase: Rsph17029_2120.
- Formaldehyde <=> S-(Hydroxymethyl)glutathione. Glutathione + Formaldehyde <=> S-(Hydroxymethyl)glutathione (R06982, EC 4.4.1.22). Catalysed by S-(hydroxymethyl)glutathione synthase: Rsph17029_1233.
- S-(Hydroxymethyl)glutathione <=> S-Formylglutathione. S-(Hydroxymethyl)glutathione + NAD+ <=> S-Formylglutathione + NADH + H+ (R06983, EC 1.1.1.284). Catalysed by S-(hydroxymethyl)glutathione dehydrogenase / alcohol dehydrogenase: Rsph17029_1234.
- S-Formylglutathione <=> Formate. S-Formylglutathione + H2O <=> Formate + Glutathione (R00527, EC 3.1.2.12). Catalysed by S-formylglutathione hydrolase: Rsph17029_2511.
- Trimethylamine <=> Trimethylamine N-oxide. Trimethylamine + 2 Ferricytochrome c + H2O <=> Trimethylamine N-oxide + 2 Ferrocytochrome c + 2 H+ (R02560, EC 1.7.2.3). Catalysed by trimethylamine-N-oxide reductase (cytochrome c): Rsph17029_3775.
- D-Galactaro-1,4-lactone <=> 5-Dehydro-4-deoxy-D-glucarate (R10847, EC 5.5.1.27). Catalysed by D-galactarolactone cycloisomerase: Rsph17029_4153.
- Molybdoenzyme molybdenum cofactor <=> Guanylyl molybdenum cofactor. Molybdoenzyme molybdenum cofactor + GTP <=> Guanylyl molybdenum cofactor + Diphosphate (R11581, EC 2.7.7.77). Catalysed by molybdenum cofactor guanylyltransferase: Rsph17029_2392.
- Molybdoenzyme molybdenum cofactor <=> Cytidylyl molybdenum cofactor. Molybdoenzyme molybdenum cofactor + CTP <=> Cytidylyl molybdenum cofactor + Diphosphate (R11582, EC 2.7.7.76). Catalysed by molybdenum cofactor cytidylyltransferase: Rsph17029_0587, Rsph17029_1573.
- 5-Oxoproline <=> L-Glutamate. ATP + 5-Oxoproline + 2 H2O <=> ADP + Orthophosphate + L-Glutamate (R00251, EC 3.5.2.9). Catalysed by 5-oxoprolinase (ATP-hydrolysing) subunit A: Rsph17029_3099; 5-oxoprolinase (ATP-hydrolysing) subunit C: Rsph17029_3094.
- Propanoate <=> Propanoyl-CoA. ATP + Propanoate + CoA <=> AMP + Diphosphate + Propanoyl-CoA (R00925, EC 6.2.1.1, 6.2.1.17). Catalysed by acetyl-CoA synthetase: Rsph17029_2232; propionyl-CoA synthetase: Rsph17029_0245.
- Propanoate <=> Propanoyl phosphate. ATP + Propanoate <=> ADP + Propanoyl phosphate (R01353, EC 2.7.2.1). Catalysed by acetate kinase: Rsph17029_2914.
- D-Tagatose 6-phosphate <=> D-Tagatose 1,6-bisphosphate. D-Tagatose 6-phosphate + ATP <=> D-Tagatose 1,6-bisphosphate + ADP (R03236, EC 2.7.1.11). Catalysed by 6-phosphofructokinase 2: Rsph17029_1009.
- D-Tagatose 6-phosphate <=> D-Tagatose 1,6-bisphosphate. CTP + D-Tagatose 6-phosphate <=> CDP + D-Tagatose 1,6-bisphosphate (R03237, EC 2.7.1.11). Catalysed by 6-phosphofructokinase 2: Rsph17029_1009.
- D-Tagatose 6-phosphate <=> D-Tagatose 1,6-bisphosphate. UTP + D-Tagatose 6-phosphate <=> UDP + D-Tagatose 1,6-bisphosphate (R03238, EC 2.7.1.11). Catalysed by 6-phosphofructokinase 2: Rsph17029_1009.
- D-Tagatose 6-phosphate <=> D-Tagatose 1,6-bisphosphate. ITP + D-Tagatose 6-phosphate <=> IDP + D-Tagatose 1,6-bisphosphate (R03239, EC 2.7.1.11). Catalysed by 6-phosphofructokinase 2: Rsph17029_1009.
- myo-Inositol 4-phosphate <=> myo-Inositol. myo-Inositol 4-phosphate + H2O <=> myo-Inositol + Orthophosphate (R01186, EC 3.1.3.25). Catalysed by myo-inositol-1(or 4)-monophosphatase: Rsph17029_0841, Rsph17029_2304, Rsph17029_2576.
- 4-Aminobutyraldehyde <=> 4-Aminobutanoate. 4-Aminobutyraldehyde + NADP+ + H2O <=> 4-Aminobutanoate + NADPH + H+ (R01986, EC 1.2.1.3). Catalysed by aldehyde dehydrogenase (NAD+): Rsph17029_0157, Rsph17029_1032, Rsph17029_3472.
- 4-Aminobutyraldehyde <=> 4-Aminobutanoate. 4-Aminobutyraldehyde + NAD+ + H2O <=> 4-Aminobutanoate + NADH + H+ (R02549, EC 1.2.1.3, 1.2.1.-). Catalysed by aldehyde dehydrogenase (NAD+): Rsph17029_0157, Rsph17029_1032, Rsph17029_3472; 4-guanidinobutyraldehyde dehydrogenase / NAD-dependent aldehyde dehydrogenase: Rsph17029_3176.
- Carboxyspermidine <=> Spermidine. Carboxyspermidine <=> Spermidine + CO2 (R09081, EC 4.1.1.96). Catalysed by carboxynorspermidine decarboxylase: Rsph17029_0125.
- 5-Hydroxy-N-formylkynurenine <=> 5-Hydroxykynurenine. 5-Hydroxy-N-formylkynurenine + H2O <=> 5-Hydroxykynurenine + Formate (R04911, EC 3.5.1.9). Catalysed by arylformamidase: Rsph17029_2671.
- 3,4-Dihydroxymandelaldehyde <=> 3,4-Dihydroxyphenylethyleneglycol. 3,4-Dihydroxyphenylethyleneglycol + NAD+ <=> 3,4-Dihydroxymandelaldehyde + NADH + H+ (R04880, EC 1.1.1.1). Catalysed by alcohol dehydrogenase: Rsph17029_0472; S-(hydroxymethyl)glutathione dehydrogenase / alcohol dehydrogenase: Rsph17029_1234.
- Creatine <=> Sarcosine. Creatine + H2O <=> Sarcosine + Urea (R01566, EC 3.5.3.3). Catalysed by creatinase: Rsph17029_0398.
- Creatinine <=> N-Methylhydantoin. Creatinine + H2O <=> N-Methylhydantoin + Ammonia (R02922, EC 3.5.4.21). Catalysed by cytosine/creatinine deaminase: Rsph17029_1985.
- N-Methylhydantoin <=> N-Carbamoylsarcosine. ATP + N-Methylhydantoin + 2 H2O <=> ADP + Orthophosphate + N-Carbamoylsarcosine (R03187, EC 3.5.2.14). Catalysed by N-methylhydantoinase A: Rsph17029_2293; N-methylhydantoinase B: Rsph17029_2292.
- L-Glutamate 5-semialdehyde <=> L-Glutamate. L-Glutamate 5-semialdehyde + NAD+ + H2O <=> L-Glutamate + NADH + H+ (R00245, EC 1.2.1.88). Catalysed by RHH-type transcriptional regulator, proline utilization regulon repressor / proline dehydrogenase / delta 1-pyrroline-5-carboxylate dehydrogenase: Rsph17029_0838.
- 3'-Phosphoadenylyl sulfate <=> Adenylyl sulfate. 3'-Phosphoadenylyl sulfate + H2O <=> Adenylyl sulfate + Orthophosphate (R00508, EC 3.1.3.7). Catalysed by 3'(2'), 5'-bisphosphate nucleotidase: Rsph17029_2822.
- Parapyruvate <=> Pyruvate. Parapyruvate <=> 2 Pyruvate (R00008, EC 4.1.3.17). Catalysed by 4-hydroxy-4-methyl-2-oxoglutarate aldolase: Rsph17029_3395, Rsph17029_3908.
- Galactitol <=> D-Tagatose. Galactitol + NAD+ <=> D-Tagatose + NADH + H+ (R02928, EC 1.1.1.16). Catalysed by galactitol 2-dehydrogenase / sorbitol dehydrogenase: Rsph17029_1731.
- D-Galactose <=> D-Galactono-1,4-lactone. D-Galactose + NAD+ <=> D-Galactono-1,4-lactone + NADH + H+ (R01094, EC 1.1.1.48). Catalysed by galactose dehydrogenase: Rsph17029_0037.
- D-Galactose <=> D-Galactono-1,4-lactone. D-Galactose + NADP+ <=> D-Galactono-1,4-lactone + NADPH + H+ (R01097, EC 1.1.1.120, 1.1.1.48). Catalysed by galactose dehydrogenase: Rsph17029_0037.
- sn-Glycerol 3-phosphate <=> Glycerone phosphate. sn-Glycerol 3-phosphate + NAD+ <=> Glycerone phosphate + NADH + H+ (R00842, EC 1.1.1.94). Catalysed by glycerol-3-phosphate dehydrogenase (NAD(P)+): Rsph17029_0162.
- sn-Glycerol 3-phosphate <=> Glycerone phosphate. sn-Glycerol 3-phosphate + NADP+ <=> Glycerone phosphate + NADPH + H+ (R00844, EC 1.1.1.94). Catalysed by glycerol-3-phosphate dehydrogenase (NAD(P)+): Rsph17029_0162.
- sn-Glycerol 3-phosphate <=> Glycerol. ATP + Glycerol <=> ADP + sn-Glycerol 3-phosphate (R00847, EC 2.7.1.30). Catalysed by glycerol kinase: Rsph17029_1320.
- sn-Glycerol 3-phosphate <=> Glycerone phosphate. sn-Glycerol 3-phosphate + FAD <=> Glycerone phosphate + FADH2 (R00848, EC 1.1.5.3). Catalysed by glycerol-3-phosphate dehydrogenase: Rsph17029_1327.
- sn-Glycerol 3-phosphate <=> 1-Acyl-sn-glycerol 3-phosphate. Acyl phosphate + sn-Glycerol 3-phosphate <=> 1-Acyl-sn-glycerol 3-phosphate + Orthophosphate (R12241, EC 2.3.1.275). Catalysed by acyl phosphate:glycerol-3-phosphate acyltransferase: Rsph17029_2664.
- 1,2-Diacyl-sn-glycerol <=> Phosphatidate. ATP + 1,2-Diacyl-sn-glycerol <=> ADP + Phosphatidate (R02240, EC 2.7.1.107). Catalysed by diacylglycerol kinase (ATP): Rsph17029_3813.
- N-Acetyl-D-glucosamine 6-phosphate <=> D-Glucosamine 6-phosphate. N-Acetyl-D-glucosamine 6-phosphate + H2O <=> D-Glucosamine 6-phosphate + Acetate (R02059, EC 3.5.1.25). Catalysed by N-acetylglucosamine-6-phosphate deacetylase: Rsph17029_2957.
- 5-Dehydro-4-deoxy-D-glucuronate <=> (4S)-4,6-Dihydroxy-2,5-dioxohexanoate (R04383, EC 5.3.1.17). Catalysed by 4-deoxy-L-threo-5-hexosulose-uronate ketol-isomerase: Rsph17029_2134.
- 4-Deoxy-L-threo-hex-4-enopyranuronate <=> 5-Dehydro-4-deoxy-D-glucuronate (R13196, EC 4.2.99.25). Catalysed by unsaturated pyranuronate lyase: Rsph17029_2135.
- Phosphatidylethanolamine <=> Phosphatidate. Phosphatidylethanolamine + H2O <=> Ethanolamine + Phosphatidate (R02051, EC 3.1.4.4). Catalysed by phospholipase D1/2: Rsph17029_1749.
- Phosphatidylglycerophosphate <=> Phosphatidylglycerol. Phosphatidylglycerophosphate + H2O <=> Phosphatidylglycerol + Orthophosphate (R02029, EC 3.1.3.27). Catalysed by phosphatidylglycerophosphatase A: Rsph17029_1461.
- CDP-diacylglycerol + Phosphatidylglycerol <=> Cardiolipin. Phosphatidylglycerol + CDP-diacylglycerol <=> Cardiolipin + CMP (R02030, EC 2.7.8.41). Catalysed by cardiolipin synthase (CMP-forming): Rsph17029_2734.
- Cardiolipin <=> Phosphatidylglycerol. Phosphatidylglycerol + Phosphatidylethanolamine <=> Cardiolipin + Ethanolamine (R11062, EC 2.7.8.-). Catalysed by cardiolipin synthase C: Rsph17029_2125.
- D-Glucose 6-phosphate <=> D-Glucose. ATP + D-Glucose <=> ADP + D-Glucose 6-phosphate (R00299, EC 2.7.1.2). Catalysed by glucokinase: Rsph17029_1521.
- D-Glucose 6-phosphate <=> D-Fructose 6-phosphate (R00771, EC 5.3.1.9). Catalysed by glucose-6-phosphate isomerase: Rsph17029_1394.
- D-Ornithine <=> 5-Amino-2-oxopentanoic acid. D-Ornithine + 2-Oxo acid <=> 5-Amino-2-oxopentanoic acid + D-Amino acid (R02459, EC 2.6.1.21). Catalysed by D-alanine transaminase: Rsph17029_0414, Rsph17029_3100.
- Glutathione <=> Cys-Gly. Glutathione + H2O <=> Cys-Gly + L-Glutamate (R00494, EC 3.4.19.13). Catalysed by gamma-glutamyltranspeptidase / glutathione hydrolase: Rsph17029_0149, Rsph17029_4005.
- Cys-Gly <=> Glycine + L-Cysteine. Cys-Gly + H2O <=> L-Cysteine + Glycine (R00899, EC 3.4.11.1, 3.4.11.2). Catalysed by leucyl aminopeptidase: Rsph17029_0047, Rsph17029_1543; aminopeptidase N: Rsph17029_0692.
- Glutathione <=> (5-L-Glutamyl)-L-amino acid. Glutathione + L-Amino acid <=> Cys-Gly + (5-L-Glutamyl)-L-amino acid (R01262, EC 2.3.2.2). Catalysed by gamma-glutamyltranspeptidase / glutathione hydrolase: Rsph17029_0149, Rsph17029_4005.
- Glutathione <=> R-S-Glutathione. RX + Glutathione <=> Halide + R-S-Glutathione (R03522, EC 2.5.1.18). Catalysed by glutathione S-transferase: Rsph17029_0064, Rsph17029_2427, Rsph17029_2556, Rsph17029_2805, Rsph17029_3023, Rsph17029_3580, Rsph17029_3839, Rsph17029_3840.
- R-S-Glutathione <=> R-S-Cysteinylglycine. R-S-Glutathione + H2O <=> R-S-Cysteinylglycine + L-Glutamate (R03916, EC 2.3.2.2). Catalysed by gamma-glutamyltranspeptidase / glutathione hydrolase: Rsph17029_0149, Rsph17029_4005.
- R-S-Cysteinylglycine <=> S-Substituted L-cysteine. R-S-Cysteinylglycine + H2O <=> S-Substituted L-cysteine + Glycine (R04951, EC 3.4.11.1, 3.4.11.2). Catalysed by leucyl aminopeptidase: Rsph17029_0047, Rsph17029_1543; aminopeptidase N: Rsph17029_0692.
- Glutathione disulfide <=> Glutathione. 2 Glutathione + NADP+ <=> Glutathione disulfide + NADPH + H+ (R00115, EC 1.8.1.7). Catalysed by glutathione reductase (NADPH): Rsph17029_2002.
- Glutathione <=> 5-Oxoproline + Cys-Gly. Glutathione <=> Cys-Gly + 5-Oxoproline (R11861, EC 4.3.2.7). Catalysed by glutathione-specific gamma-glutamylcyclotransferase: Rsph17029_0963.
- Glutathione disulfide <=> Glutathione. Hydrogen peroxide + 2 Glutathione <=> Glutathione disulfide + 2 H2O (R00274, EC 1.11.1.9). Catalysed by glutathione peroxidase: Rsph17029_1053.
- Glutathione disulfide <=> Glutathione. 2 Glutathione + ROOH <=> Glutathione disulfide + H2O + ROH (R12578, EC 1.11.1.27). Catalysed by glutaredoxin/glutathione-dependent peroxiredoxin: Rsph17029_2558.
- L-Fuculose 1-phosphate <=> Glycerone phosphate. L-Fuculose 1-phosphate <=> Glycerone phosphate + (S)-Lactaldehyde (R02262, EC 4.1.2.17). Catalysed by L-fuculose-phosphate aldolase: Rsph17029_1025, Rsph17029_2128.
- L-Fucose <=> L-Fucono-1,5-lactone. L-Fucose + NAD+ <=> L-Fucono-1,5-lactone + NADH + H+ (R08926, EC 1.1.1.122). Catalysed by D-threo-aldose 1-dehydrogenase: Rsph17029_1995.
- Nitroalkane <=> Nitrite. Ethylnitronate + Oxygen + Reduced FMN <=> Acetaldehyde + Nitrite + FMN + H2O (R00025, EC 1.13.12.16). Catalysed by nitronate monooxygenase: Rsph17029_2912.
- Peptide <=> L-Proline. Peptide + H2O <=> L-Proline + Peptide (R00135, EC 3.4.11.5). Catalysed by proline iminopeptidase: Rsph17029_2836.
- (R)-Malate <=> Pyruvate. (R)-Malate + NAD+ <=> Pyruvate + CO2 + NADH + H+ (R00215, EC 1.1.1.83). Catalysed by tartrate dehydrogenase/decarboxylase / D-malate dehydrogenase: Rsph17029_3034, Rsph17029_3035.
- (R,R)-Tartaric acid <=> Oxaloacetate. (R,R)-Tartaric acid <=> Oxaloacetate + H2O (R00339, EC 4.2.1.32). Catalysed by L(+)-tartrate dehydratase alpha subunit: Rsph17029_3883; L(+)-tartrate dehydratase beta subunit: Rsph17029_3882.
- 4-Carboxy-4-hydroxy-2-oxoadipate <=> Oxaloacetate. 4-Carboxy-4-hydroxy-2-oxoadipate <=> Oxaloacetate + Pyruvate (R00350, EC 4.1.3.17). Catalysed by 4-hydroxy-4-methyl-2-oxoglutarate aldolase: Rsph17029_3395, Rsph17029_3908.
- 4-Hydroxy-2-oxoglutarate <=> Glyoxylate. 4-Hydroxy-2-oxoglutarate <=> Pyruvate + Glyoxylate (R00470, EC 4.1.3.42). Catalysed by 2-dehydro-3-deoxyphosphogluconate aldolase / (4S)-4-hydroxy-2-oxoglutarate aldolase: Rsph17029_1302.
- Formamide <=> Ammonia. Formamide + H2O <=> Formate + Ammonia (R00524, EC 3.5.1.49). Catalysed by formamidase: Rsph17029_3153.
- L-Asparagine <=> L-Aspartate. ATP + L-Aspartate + L-Glutamine + H2O <=> AMP + Diphosphate + L-Asparagine + L-Glutamate (R00578, EC 6.3.5.4). Catalysed by asparagine synthase (glutamine-hydrolysing): Rsph17029_1216.
- ITP <=> IMP. ITP + H2O <=> IMP + Diphosphate (R00720, EC 3.6.1.66). Catalysed by XTP/dITP diphosphohydrolase: Rsph17029_2883; nucleoside triphosphate diphosphatase: Rsph17029_1556.
- ITP <=> IDP. ATP + IDP <=> ADP + ITP (R00722, EC 2.7.4.6). Catalysed by nucleoside-diphosphate kinase: Rsph17029_1538.
- Ethanol <=> Acetaldehyde. Ethanol + NAD+ <=> Acetaldehyde + NADH + H+ (R00754, EC 1.1.1.1). Catalysed by alcohol dehydrogenase: Rsph17029_0472; S-(hydroxymethyl)glutathione dehydrogenase / alcohol dehydrogenase: Rsph17029_1234.
- Mannitol <=> D-Fructose. Mannitol + NAD+ <=> D-Fructose + NADH + H+ (R00868, EC 1.1.1.67). Catalysed by mannitol 2-dehydrogenase: Rsph17029_1732.
- D-Sorbitol <=> D-Fructose. D-Sorbitol + NAD+ <=> D-Fructose + NADH + H+ (R00875, EC 1.1.1.-). Catalysed by galactitol 2-dehydrogenase / sorbitol dehydrogenase: Rsph17029_1731.
- D-Ribose <=> D-Ribose 5-phosphate. ATP + D-Ribose <=> ADP + D-Ribose 5-phosphate (R01051, EC 2.7.1.15). Catalysed by ribokinase: Rsph17029_2877, Rsph17029_3427, Rsph17029_3470.
- O-Acetyl-L-homoserine <=> L-Homocysteine. O-Acetyl-L-homoserine + Hydrogen sulfide <=> L-Homocysteine + Acetate (R01287, EC 2.5.1.49). Catalysed by O-acetylhomoserine (thiol)-lyase: Rsph17029_1095.
- Acyl-[acyl-carrier protein] <=> trans-2,3-Dehydroacyl-[acyl-carrier protein]. Acyl-[acyl-carrier protein] + NADP+ <=> trans-2,3-Dehydroacyl-[acyl-carrier protein] + NADPH + H+ (R01404, EC 1.3.1.10). Catalysed by enoyl-[acyl-carrier protein] reductase I: Rsph17029_1019, Rsph17029_2916, Rsph17029_3913.
- 5-Methylcytosine <=> Thymine. 5-Methylcytosine + H2O <=> Thymine + Ammonia (R01411, EC 3.5.4.1). Catalysed by cytosine/creatinine deaminase: Rsph17029_1985.
- D-Xylonate <=> 2-Dehydro-3-deoxy-D-xylonate. D-Xylonate <=> 2-Dehydro-3-deoxy-D-xylonate + H2O (R02429, EC 4.2.1.82). Catalysed by xylonate dehydratase: Rsph17029_1810, Rsph17029_3617.
